Path2Models BMID000000141648: Cysteine and methionine metabolism
Organism: Corynebacterium ulcerans (strain BR-AD22)
22 reactions and 30 genes.
The model assigns no subsystems; reactions are grouped by the KEGG pathway of their KEGG reaction, so a group may be only a fragment of its pathway. Arrows are two-way because the pipeline did not curate directions.

1. L-serine hydro-lyase (adding homocysteine; L-cystathionine-forming), EC 4.2.1.22
   H2O + L-cystathionine dizwitterion <=> homocysteine zwitterion + L-serine  (intracellular)
   Genes: CULC22_00669
   KEGG R01290

2. 5-Methyltetrahydrofolate:L-homocysteine S-methyltransferase, EC 2.1.1.13, 2.1.1.14
   L-methionine zwitterion + (6S)-5,6,7,8-tetrahydrofolate <=> homocysteine zwitterion + 5-methyltetrahydrofolate(2-)  (intracellular)
   Genes: CULC22_01122 or MetaCyc_GHG6_1146_MONOMER
   KEGG R00946

3. S-Adenosyl-L-homocysteine hydrolase, EC 3.3.1.1
   S-adenosyl-L-homocysteine + H2O <=> homocysteine zwitterion + adenosine  (intracellular)
   Genes: CULC22_00571 or MetaCyc_GHG6_585_MONOMER
   KEGG R00192

4. O-acetyl-L-homoserine:hydrogen sulfide S-(3-amino-3-carboxypropyl)transferase, EC 2.5.1.49, 4.2.99.10, 4.2.99.8
   O-acetyl-L-homoserine zwitterion + hydrogen sulfide <=> homocysteine zwitterion + acetate  (intracellular)
   Genes: CULC22_00509 or MetaCyc_GHG6_523_MONOMER
   KEGG R01287

5. O3-acetyl-L-serine:hydrogen-sulfide 2-amino-2-carboxyethyltransferase, EC 2.5.1.47, 2.5.1.49, 2.5.1.65, 4.2.99.8
   acetate + L-cysteine zwitterion <=> O-acetyl-L-serine zwitterion + hydrogen sulfide  (intracellular)
   Genes: CULC22_01874 or MetaCyc_GHG6_1915_MONOMER
   KEGG R00897

6. acetyl-CoA:L-serine O-acetyltransferase, EC 2.3.1.30
   CoA + O-acetyl-L-serine zwitterion <=> acetyl-CoA(4-) + L-serine  (intracellular)
   Genes: CULC22_01875 or MetaCyc_GHG6_1916_MONOMER
   KEGG R00586

7. Acetyl-CoA:L-homoserine O-acetyltransferase, EC 2.3.1.31
   CoA + O-acetyl-L-homoserine zwitterion <=> acetyl-CoA(4-) + L-homoserine zwitterion  (intracellular)
   Genes: CULC22_00502 or MetaCyc_GHG6_516_MONOMER
   KEGG R01776

8. L-Homoserine:NAD+ oxidoreductase, EC 1.1.1.3
   H(+) + NADH(2-) + L-aspartate 4-semialdehyde <=> L-homoserine zwitterion + NAD(+)  (intracellular)
   Genes: CULC22_00894
   KEGG R01773

9. L-homoserine:NADP+ oxidoreductase, EC 1.1.1.3
   H(+) + L-aspartate 4-semialdehyde + NADPH <=> L-homoserine zwitterion + NADP(+)  (intracellular)
   Genes: CULC22_00894 or MetaCyc_GHG6_913_MONOMER
   KEGG R01775

10. L-Aspartate-4-semialdehyde:NADP+ oxidoreductase (phosphorylating), EC 1.2.1.11
   H(+) + 4-phosphonato-L-aspartic acid(2-) + NADPH <=> L-aspartate 4-semialdehyde + NADP(+) + phosphate  (intracellular)
   Genes: CULC22_00221 or MetaCyc_GHG6_229_MONOMER
   KEGG R02291

11. 3-Mercaptolactate:NAD+ oxidoreductase, EC 1.1.1.27
   H(+) + NADH(2-) + 3-mercaptopyruvate <=> NAD(+) + 3-Mercaptolactate  (intracellular)
   Genes: CULC22_00351 or CULC22_02227
   KEGG R03104

12. L-Serine hydro-lyase, EC 4.3.1.17
   2-aminoacrylic acid + H2O <=> L-serine  (intracellular)
   Genes: CULC22_00417 or CULC22_01273
   KEGG R00590

13. O3-Acetyl-L-serine acetate-lyase (adding hydrogen sulfide), EC 2.5.1.47, 2.5.1.48
   H(+) + S-sulfo-L-cysteine + acetate <=> trioxidosulfanidosulfate(1-) + O-acetyl-L-serine zwitterion  (intracellular)
   Genes: MetaCyc_GHG6_1915_MONOMER
   KEGG R03132

14. 3-Mercaptopyruvate:cyanide sulfurtransferase, EC 2.8.1.2
   pyruvate + trioxidosulfanidosulfate(1-) <=> 3-mercaptopyruvate + HSO(3)(-)  (intracellular)
   Genes: CULC22_00061 or CULC22_00533 or CULC22_02100
   KEGG R03105

15. O-acetyl-L-homoserine acetate-lyase (L-homocysteine forming), EC 2.5.1.49
   H(+) + thioredoxin + trioxidosulfanidosulfate(1-) + O-acetyl-L-homoserine zwitterion <=> homocysteine zwitterion + thioredoxin disulfide + acetate + HSO(3)(-)  (intracellular)
   Genes: CULC22_00509
   KEGG R02026

16. S-Adenosyl-L-methionine:L-homocysteine S-methyltransferase, EC 2.1.1.-, 2.1.1.10
   H(+) + S-adenosyl-L-homocysteine + L-methionine zwitterion <=> homocysteine zwitterion + S-adenosyl-L-methionine  (intracellular)
   Genes: CULC22_01122
   KEGG R00650

17. ATP:L-methionine S-adenosyltransferase, EC 2.5.1.6
   H2O + ATP + L-methionine zwitterion <=> diphosphate(3-) + S-adenosyl-L-methionine + phosphate  (intracellular)
   Genes: CULC22_01238 or MetaCyc_GHG6_1264_MONOMER
   KEGG R00177

18. Trimethylaminoacetate:L-homosysteine S-methyltransferase, EC 2.1.1.5
   homocysteine zwitterion + betaine <=> N,N-dimethylglycine zwitterion + L-methionine zwitterion  (intracellular)
   Genes: CULC22_01122
   KEGG R02821

19. 5-Methyltetrahydropteroyltri-L-glutamate:L-homocysteine S-methyltransferase, EC 2.1.1.14
   homocysteine zwitterion + 5-methyltetrahydropteroyltri-L-glutamate(4-) <=> tetrahydropteroyltri-L-glutamate(4-) + L-methionine zwitterion  (intracellular)
   Genes: CULC22_01122
   KEGG R04405

20. ATP:L-aspartate 4-phosphotransferase, EC 2.7.2.4
   ATP + L-aspartate(1-) <=> 4-phosphonato-L-aspartic acid(2-) + ADP  (intracellular)
   Genes: CULC22_00219 or MetaCyc_GHG6_227_MONOMER
   KEGG R00480

21. 5-Methylthio-5-deoxy-D-ribose-1-phosphate ketol-isomerase, EC 5.3.1.23
   S-methyl-5-thio-alpha-D-ribose 1-phosphate(2-) <=> S-methyl-5-thio-D-ribulose 1-phosphate(2-)  (intracellular)
   KEGG R04420

22. L-cysteate:2-oxoglutarate aminotransferase, EC 2.6.1.1
   2-oxoglutarate + L-cysteate(1-) <=> 3-sulfonatopyruvate(2-) + L-glutamate  (intracellular)
   Genes: MetaCyc_GHG6_851_MONOMER or MetaCyc_GHG6_2202_MONOMER
   KEGG R02433

Genes: CULC22_00669, CULC22_00219, MetaCyc_GHG6_227_MONOMER, CULC22_00221, MetaCyc_GHG6_229_MONOMER, CULC22_00894, MetaCyc_GHG6_913_MONOMER, CULC22_01122, MetaCyc_GHG6_1146_MONOMER, CULC22_01238, MetaCyc_GHG6_1264_MONOMER, CULC22_00571, MetaCyc_GHG6_585_MONOMER, CULC22_01874, MetaCyc_GHG6_1915_MONOMER, CULC22_01875, MetaCyc_GHG6_1916_MONOMER, CULC22_00417, CULC22_01273, CULC22_00061, CULC22_00533, CULC22_02100, CULC22_00351, CULC22_02227, CULC22_00502, MetaCyc_GHG6_516_MONOMER, CULC22_00509, MetaCyc_GHG6_523_MONOMER, MetaCyc_GHG6_851_MONOMER, MetaCyc_GHG6_2202_MONOMER